A KEGG organism pathway
Organism: Brucella melitensis bv. 3 Ether (Prokaryotes > Bacteria > Alphaproteobacteria > Brucella)
Genes are placed on KEGG's reference pathway by orthology. The organism may not use every step.

Reaction sequence 1:
Step 1: Phosphatidylethanolamine => Phosphatidyl-N-methylethanolamine. S-Adenosyl-L-methionine + Phosphatidylethanolamine <=> S-Adenosyl-L-homocysteine + Phosphatidyl-N-methylethanolamine (R02056, EC 2.1.1.17). Catalysed by phosphatidylethanolamine/phosphatidyl-N-methylethanolamine N-methyltransferase: DK62_1457.
Step 2: Phosphatidyl-N-methylethanolamine => Phosphatidyl-N-dimethylethanolamine. S-Adenosyl-L-methionine + Phosphatidyl-N-methylethanolamine <=> S-Adenosyl-L-homocysteine + Phosphatidyl-N-dimethylethanolamine (R03424, EC 2.1.1.71). Catalysed by phosphatidylethanolamine/phosphatidyl-N-methylethanolamine N-methyltransferase: DK62_1457.
Step 3: Phosphatidyl-N-dimethylethanolamine => Phosphatidylcholine. S-Adenosyl-L-methionine + Phosphatidyl-N-dimethylethanolamine <=> S-Adenosyl-L-homocysteine + Phosphatidylcholine (R01320, EC 2.1.1.71). Catalysed by phosphatidylethanolamine/phosphatidyl-N-methylethanolamine N-methyltransferase: DK62_1457.

Reaction sequence 2:
Step 1: Phosphatidate => CDP-diacylglycerol. CTP + Phosphatidate <=> Diphosphate + CDP-diacylglycerol (R01799, EC 2.7.7.41). Catalysed by phosphatidate cytidylyltransferase: DK62_266.
Step 2: CDP-diacylglycerol => Phosphatidylserine. CDP-diacylglycerol + L-Serine <=> CMP + Phosphatidylserine (R01800, EC 2.7.8.8). Catalysed by CDP-diacylglycerol---serine O-phosphatidyltransferase: pssA (DK62_954).
Step 3: Phosphatidylserine => Phosphatidylethanolamine. Phosphatidylserine <=> Phosphatidylethanolamine + CO2 (R02055, EC 4.1.1.65). Catalysed by phosphatidylserine decarboxylase: DK62_955.

Further reactions:
- 1,2-Diacyl-sn-glycerol => Phosphatidate. ATP + 1,2-Diacyl-sn-glycerol <=> ADP + Phosphatidate (R02240, EC 2.7.1.107). Catalysed by diacylglycerol kinase (ATP): DK62_410.
- sn-Glycerol 3-phosphate <=> Glycerone phosphate. sn-Glycerol 3-phosphate + NAD+ <=> Glycerone phosphate + NADH + H+ (R00842, EC 1.1.1.94). Catalysed by glycerol-3-phosphate dehydrogenase (NAD(P)+): DK62_1682.
- 1-Acyl-sn-glycerol 3-phosphate => Phosphatidate. Phosphatidate + CoA <=> 1-Acyl-sn-glycerol 3-phosphate + Acyl-CoA (R02241, EC 2.3.1.51). Catalysed by 1-acyl-sn-glycerol-3-phosphate acyltransferase: DK62_1587.
- sn-Glycerol 3-phosphate <=> Glycerone phosphate. sn-Glycerol 3-phosphate + NADP+ <=> Glycerone phosphate + NADPH + H+ (R00844, EC 1.1.1.94). Catalysed by glycerol-3-phosphate dehydrogenase (NAD(P)+): DK62_1682.
- sn-Glycerol 3-phosphate <=> Glycerone phosphate. sn-Glycerol 3-phosphate + FAD <=> Glycerone phosphate + FADH2 (R00848, EC 1.1.5.3). Catalysed by glycerol-3-phosphate dehydrogenase: DK62_1215.
- sn-Glycerol 3-phosphate => 1-Acyl-sn-glycerol 3-phosphate. Acyl phosphate + sn-Glycerol 3-phosphate <=> 1-Acyl-sn-glycerol 3-phosphate + Orthophosphate (R12241, EC 2.3.1.275). Catalysed by acyl phosphate:glycerol-3-phosphate acyltransferase: plsY (DK62_2832).
- CDP-diacylglycerol => Phosphatidylglycerophosphate. CDP-diacylglycerol + sn-Glycerol 3-phosphate <=> CMP + Phosphatidylglycerophosphate (R01801, EC 2.7.8.5). Catalysed by CDP-diacylglycerol---glycerol-3-phosphate 3-phosphatidyltransferase: pgsA (DK62_708).
- Phosphatidylglycerol => Cardiolipin. 2 Phosphatidylglycerol <=> Cardiolipin + Glycerol (R07390, EC 2.7.8.-). Catalysed by cardiolipin synthase A/B: DK62_2395.
- CDP-diacylglycerol => Phosphatidylcholine. CDP-diacylglycerol + Choline <=> CMP + Phosphatidylcholine (R05794, EC 2.7.8.24). Catalysed by phosphatidylcholine synthase: pcs (DK62_2861).

Other genes on the map:
- DK62_2201: alpha/beta hydrolase fold family protein [K01048; EC 3.1.1.5]

The pathway described above: Glycerophospholipid metabolism - Brucella melitensis bv. 3 Ether
KEGG pathway bmee00564
Class: Metabolism > Lipid metabolism

Modules complete in this genome:
- Phosphatidylcholine (PC) biosynthesis, PE => PC (M00091)
- Phosphatidylethanolamine (PE) biosynthesis, PA => PS => PE (M00093)
